Alternate Carbon and Nitrogen source, D Amino acids Metabolism in an organism or community that the file does not name
Subsystem of SRR9222076.asm1 (Gibbons-Lab/2021_microbiome_course_data), a genome-scale metabolic model of an organism or community that the file does not name. It holds 3 reactions and 1 gene.
The model file names no subsystems; reactions are grouped by the subsystem or pathway that their identifiers have in BiGG, VMH, KEGG or MetaCyc, so a group may be only a fragment of its pathway.

reaction | equation | compartment | EC | gene rule | PMID
DLCYSR: Cysteine racemase | L-Cysteine ⇌ D-Cysteine | cytosol | - | k141_113_72 | -
DLMETR: Methionine racemase | L-Methionine ⇌ D-Methionine | cytosol | - | k141_113_72 | -
DAAD4: D Amino acid dehydrogenase  D met | Flavin adenine dinucleotide oxidized + H2O + D-Methionine → 2-keto-4-methylthiobutyrate + Flavin adenine dinucleotide reduced + Ammonium | cytosol | - | - | -